# Cationic antimicrobial peptide (CAMP) resistance - Campylobacter concisus ATCC 33237
KEGG pathway ccoc01503
Organism: Campylobacter concisus ATCC 33237 (Prokaryotes > Bacteria > Campylobacterota > Campylobacter)
The steps and any description are KEGG's general ones. This genome's genes are matched to them by orthology.
Class: Human Diseases > Drug resistance: antimicrobial

## Interactions and regulation (reference wiring, genes placed by orthology)
* cmeA/CCON33237_1198 [acrA] binds cmeB/CCON33237_1197 [acrB].
* The complex of cmeA/CCON33237_1198 [acrA] + cmeB/CCON33237_1197 [acrB] binds CCON33237_1196 [tolC]/CCON33237_1199 [tolC].
* lpxA activates KDO2-lipid A.

## Genes
* eptC (CCON33237_1243): phosphoethanolamine transferase [K03760; EC 2.7.8.43]
* CCON33237_0607: putative copper homeostasis protein, NlpE family [K06079]
* amiA (CCON33237_1384): N-acetylmuramoyl-L-alanine amidase [K01448; EC 3.5.1.28]
* htrA (CCON33237_0785): periplasmic heat shock serine protease HtrA, Do family [K04771; EC 3.4.21.107]
* CCON33237_1717: putative PDZ domain protein [K04771; EC 3.4.21.107]
* cmeA (CCON33237_0230): multidrug efflux system CmeABC, periplasmic fusion protein CmeA [K03585]
* CCON33237_1198: RND family efflux transporter, membrane fusion subunit [K03585]
* cmeB (CCON33237_0231): multidrug efflux system CmeABC, inner membrane drug transporter CmeB [K18138]
* CCON33237_1197: RND family efflux transporter, membrane subunit [K18138]
* CCON33237_1196: type I secretion system, outer membrane protein, TolC family [K12340]
* CCON33237_1199: type I secretion system, outer membrane protein, TolC family [K12340]
* lpxA (CCON33237_0286): UDP-N-acetylglucosamine acyltransferase [K00677; EC 2.3.1.129]
